One subsystem of AGORA2 Streptococcus mutans NLML9, a genome-scale metabolic model of Streptococcus mutans NLML9, version 2.01: 15 reactions and 17 genes.

- 5-amino-1-(5-phospho-D-ribosyl)imidazole-4-carboxylate + H+ -> 5-amino-1-(5-phospho-D-ribosyl)imidazole + CO2 in the cytosol. 5aizc decarboxylase (EC 4.1.1.21), encoded by (SMU72_RS08540 and SMU72_RS08535) or SMU72_RS08535 or SMU72_RS08540.
- 5-Hydroxyisourate + H2O <-> 5-Hydroxy-2-oxo-4-ureido-2,5-dihydro-1H-imidazole-5-carboxylate + H+ in the cytosol. 5-Hydroxyisourate amidohydrolase, encoded by WP_002287813.1 or SMU72_RS00910.
- Adenosine + H2O + H+ -> Inosine + Ammonium in the cytosol. Adenosine Deaminase (EC 3.5.4.4), encoded by SMU72_RS07700 or WP_002265611.1.
- Inosine + phosphate <-> Hypoxanthine + alpha-D-Ribose 1-phosphate in the cytosol. Purine-Nucleoside Phosphorylase (Inosine) (EC 2.4.2.1, 2.4.2.15), encoded by (SMU72_RS00655 or SMU72_RS00645) or (WP_002264102.1 or WP_002265569.1 or WP_002268687.1).
- Deoxyinosine + phosphate <-> 2-Deoxy-D-ribose 1-phosphate + Hypoxanthine in the cytosol. Purine-Nucleoside Phosphorylase (Deoxyinosine) (EC 2.4.2.1, 2.4.2.4), encoded by (SMU72_RS00655 or SMU72_RS00645) or (WP_002264102.1 or WP_002268687.1 or WP_002265569.1).
- 2-deoxyadenosine + phosphate <-> 2-Deoxy-D-ribose 1-phosphate + Adenine in the cytosol. Purine-Nucleoside Phosphorylase (Deoxyadenosine) (EC 2.4.2.1), encoded by (SMU72_RS00655 or SMU72_RS00645) or (WP_002268687.1 or WP_002265569.1 or WP_002264102.1).
- Deoxyguanosine + phosphate <-> 2-Deoxy-D-ribose 1-phosphate + Guanine in the cytosol. Purine-Nucleoside Phosphorylase (Deoxyguanosine) (EC 2.4.2.1, 2.4.2.4), encoded by (SMU72_RS00645 or SMU72_RS00655) or (WP_002264102.1 or WP_002268687.1 or WP_002265569.1).
- Guanine + H2O + H+ -> Ammonium + Xanthine in the cytosol. Guanine Deaminase (EC 3.5.4.3), encoded by WP_002265611.1 or SMU72_RS07700.
- H2O + Xanthine <-> 5-Ureido-4-imidazole carboxylate + H+ in the cytosol. Xanthine hydrolysis, encoded by SMU72_RS00890.
- Diphosphate + Xanthosine 5-phosphate <-> 5-Phospho-alpha-D-ribose 1-diphosphate + Xanthine in the cytosol. Xanthine phosphoribosyltransferase, reversible (EC 2.4.2.22, 2.4.2.8), encoded by hpt [WP_002262637.1] or SMU72_RS02645.
- Guanosine + phosphate <-> Guanine + alpha-D-Ribose 1-phosphate in the cytosol. Purine-Nucleoside Phosphorylase (Guanosine) (EC 2.4.2.1, 2.4.2.15), encoded by (SMU72_RS00645 or SMU72_RS00655) or (WP_002268687.1 or WP_002265569.1 or WP_002264102.1).
- Nebularine + phosphate <-> Purine + alpha-D-Ribose 1-phosphate in the cytosol. Purine nucleoside:orthophosphate ribosyltransferase, encoded by WP_002264102.1 or WP_002265569.1 or WP_002268687.1.
- phosphate + Urate-3-ribonucleoside <-> alpha-D-Ribose 1-phosphate + Urate in the cytosol. Urate-3-ribonucleoside:orthophosphate D-ribosyltransferase, encoded by WP_002277835.1 or SMU72_RS05800.
- N-Formimidoylglycine <-> 4-Imidazolone + H2O + H+ in the cytosol. N-Formiminoglycine hydroxylase, encoded by SMU72_RS00890.
- H2O + IMP -> Inosine + phosphate in the cytosol. 5-Nucleotidase (IMP) (EC 3.1.3.5, 3.1.3.99), encoded by SMU72_RS00915.

Genes: SMU72_RS08540, SMU72_RS08535, WP_002287813.1, SMU72_RS00910, SMU72_RS07700, WP_002265611.1, SMU72_RS00890, SMU72_RS00915, WP_002264102.1, WP_002265569.1, WP_002268687.1, SMU72_RS00655, SMU72_RS00645, WP_002277835.1, SMU72_RS05800, hpt, SMU72_RS02645

Subsystem: Purine catabolism